One subsystem of SRR9220585.asm1 (Gibbons-Lab/2021_microbiome_course_data), a genome-scale metabolic model of an organism or community that the file does not name: 59 reactions and 33 genes.
The model file names no subsystems; reactions are grouped by the subsystem or pathway that their identifiers have in BiGG, VMH, KEGG or MetaCyc, so a group may be only a fragment of its pathway.

- (S)-2-Acetolactate -> 2-Oxo-3-hydroxyisovalerate in the cytosol. 2-Acetolactate methylmutase, encoded by k141_1356_4.
- (R)-2,3-Dihydroxy-3-methylbutanoate + NADP+ <-> 2-Oxo-3-hydroxyisovalerate + H+ + NADPH in the cytosol. (R)-2,3-Dihydroxy-3-methylbutanoate:NADP+ oxidoreductase, encoded by k141_1356_4.
- 2 methylbutyraldehyde + H2O + NAD+ <-> 2 methyl butanoic acid + 2 H+ + NADH in the cytosol. 2 methylbutanal dehydrogenase acid forming, no gene assigned.
- (S)-2-Acetolactate + Thiamine diphosphate <-> Hydroxy ethyl Thiamin diphosphate + Pyruvate in the cytosol. Acetolactate synthase (EC 2.2.1.6), encoded by k141_439_78.
- O-Acetyl-L-serine + Reduced thioredoxin + Thiosulfate -> Acetate + L-Cysteine + Sulfite + Oxidized thioredoxin + H+ in the cytosol. O3-Acetyl-L-serine acetate-lyase (adding hydrogen sulfide), encoded by k141_368_30.
- 2-Oxoglutarate + L-Cysteine -> L-Glutamate + Mercaptopyruvate in the cytosol. Aspartate transaminase, encoded by k141_188_11.
- Ala L glu L + H2O <-> L-Alanine + L-Glutamate in the cytosol. Aminopeptidase, encoded by k141_1558_105.
- L-Alanine + H2O + NAD+ -> H+ + NADH + Ammonium + Pyruvate in the cytosol. L-alanine dehydrogenase (EC 1.4.1.1), encoded by k141_1544_2 or k141_337_15. Rhea 18405, 18406; KEGG R00396; MetaNetX MNXR95687.
- Ala-Gln + H2O <-> L-Alanine + L-Glutamine in the cytosol. Aminopeptidase, encoded by k141_1558_105.
- Ala L asp L + H2O <-> L-Alanine + L-Aspartate in the cytosol. Aminopeptidase, encoded by k141_1558_105.
- H2O + H+ + Met L ala L C8H16N2O3S <-> L-Alanine + L-Methionine in the cytosol. Aminopeptidase, encoded by k141_1558_105.
- Ala-L-Thr-L + H2O <-> L-Alanine + L-Threonine in the cytosol. Aminopeptidase, encoded by k141_1558_105.
- L-alanylglycine + H2O <-> L-Alanine + Glycine in the cytosol. Aminopeptidase, encoded by k141_1558_105.
- Ala-Leu + H2O <-> L-Alanine + L-Leucine in the cytosol. Aminopeptidase, encoded by k141_1558_105.
- Ala-His + H2O <-> L-Alanine + L-Histidine in the cytosol. Aminopeptidase, encoded by k141_1558_105.
- Gly-Leu + H2O <-> Glycine + L-Leucine + H+ in the cytosol. Gly-Leu aminopeptidase, encoded by k141_1558_105.
- Gly asn L + H2O <-> L-Asparagine + Glycine in the cytosol. Aminopeptidase, encoded by k141_1558_105.
- Gly asp L + H2O <-> L-Aspartate + Glycine in the cytosol. Aminopeptidase, encoded by k141_1558_105.
- L-Aspartate + ATP + L-Citrulline -> AMP + N(omega)-(L-Arginino)succinate + Diphosphate + H+ in the cytosol. Argininosuccinate synthase, reversible, encoded by k141_36_37.
- L-Arogenate + Oxaloacetate <-> L-Aspartate + Prephenate + H+ in the cytosol. L-Aspartate 2-oxoglutarate aminotransferase, encoded by k141_1714_2.
- Gly-Gln + H2O <-> L-Glutamine + Glycine in the cytosol. Aminopeptidase, encoded by k141_1558_105.
- 2 ATP + L-Glutamine + H2O + Bicarbonate -> 2 ADP + Carbamoyl phosphate + L-Glutamate + 2 H+ + Phosphate in the cytosol. Carbamoyl-phosphate synthase (glutamine-hydrolysing), encoded by k141_528_201 and k141_528_202.
- Carbamoyl phosphate + Ornithine <-> L-Citrulline + H+ + Phosphate in the cytosol. Ornithine carbamoyltransferase, encoded by k141_287_21.
- Gly glu L + H2O <-> L-Glutamate + Glycine in the cytosol. Aminopeptidase, encoded by k141_1558_105.
- Gly-Met + H2O <-> Glycine + L-Methionine in the cytosol. Aminopeptidase, encoded by k141_1558_105.
- Gly-Cys + H2O <-> L-Cysteine + Glycine + H+ in the cytosol. Gly-Cys aminopeptidase, encoded by k141_1558_105.
- Gly-Phe + H2O <-> Glycine + L-Phenylalanine + H+ in the cytosol. Gly-Phe aminopeptidase, encoded by k141_1558_105.
- Gly-Tyr + H2O <-> Glycine + L-Tyrosine + H+ in the cytosol. Gly-Try aminopeptidase, encoded by k141_1558_105.
- H2O + L-Threonine O-3-phosphate <-> Phosphate + L-Threonine in the cytosol. Phospho-threonine phosphatase, encoded by k141_465_7.
- O-Phospho-L-serine + L-Threonine -> L-Serine + L-Threonine O-3-phosphate in the cytosol. Threonine phosphotransferase, encoded by k141_637_163. MetaNetX MNXR104600.
- Gly pro L C7H12N2O3 + H2O -> Glycine + H+ + L-Proline in the cytosol. Aminopeptidase, encoded by k141_1558_105.
- NADP+ + L-Proline -> 1-Pyrroline-5-carboxylate + 2 H+ + NADPH in the cytosol. Proline oxidase (L-proline, NADP) (EC 1.5.1.2), encoded by k141_1313_62. Rhea 14109, 14110; KEGG R01251; MetaNetX MNXR102302.
- H2O + Proline-histidine-glutamine tripeptide -> L-Glutamate + L-Histidine + L-Proline in the cytosol. Aminopeptidase, encoded by k141_1558_105.
- H2O + Lysine-glutamine-glycine tripeptide -> L-Glutamate + Glycine + L-Lysine in the cytosol. Aminopeptidase, encoded by k141_1558_105.
- Glycine-glycine-glutamine tripeptide + H2O -> L-Glutamine + 2 Glycine in the cytosol. Aminopeptidase, encoded by k141_1558_105.
- H2O + Serine-glutamine-glycine tripeptide -> L-Glutamate + Glycine + L-Serine in the cytosol. Aminopeptidase, encoded by k141_1558_105.
- 4-Phospho-L-aspartate + NADPH + H+ <-> L-Aspartate 4-semialdehyde + NADP+ + Phosphate in the cytosol. Aspartate-semialdehyde dehydrogenase, encoded by k141_908_2.
- L-Aspartate 4-semialdehyde + H+ + NADPH + Putrescine -> Carboxyspermidine + H2O + NADP+ in the cytosol. Carboxyspermidine dehydrogenase (EC 1.5.1.43), encoded by k141_1865_3. Rhea 34111, 34112; KEGG R09079; MetaNetX MNXR96936.
- Carboxyspermidine + H+ -> CO2 + Spermidine in the cytosol. Carboxynorspermidine decarboxylase (EC 4.1.1.96), encoded by k141_2007_7. Rhea 34095, 34096; KEGG R09081; MetaNetX MNXR96935.
- O-Acetyl-L-serine + L-Homocysteine -> Acetate + L-Cystathionine + H+ in the cytosol. Cystathionine gamma-lyase, encoded by k141_360_112.
- D-Erythrose 4-phosphate + H2O + Phosphoenolpyruvate -> 2-Dehydro-3-deoxy-D-arabino-heptonate 7-phosphate + Phosphate in the cytosol. 3-deoxy-D-arabino-heptulosonate 7-phosphate synthetase, encoded by k141_244_18.
- 2-Dehydro-3-deoxy-D-arabino-heptonate 7-phosphate -> 3-Dehydroquinate + Phosphate in the cytosol. 3-dehydroquinate synthase, encoded by k141_637_173.
- Acetyl-CoA + 2-Oxoglutarate + H2O + 2 H+ -> CoA + 2 Hydroxybutane 1 2 4 tricarboxylate C7H7O7 in the cytosol. Homocitrate synthase, encoded by k141_2043_3 or k141_528_244 or k141_988_2. MetaNetX MNXR100572.
- LL-2,6-Diaminoheptanedioate + 2-Oxoglutarate -> L-Glutamate + H2O + H+ + 2,3,4,5-Tetrahydrodipicolinate in the cytosol. LL-diaminopimelate aminotransferase (EC 2.6.1.83), encoded by k141_133_54 or k141_140_5. Rhea 23988, 23989; KEGG R07613; MetaNetX MNXR97144.
- L-Histidinol + NAD+ -> H+ + L-Histidinal + NADH in the cytosol. L-Histidinol NAD oxidoreductase, encoded by k141_1851_47.
- H2O + L-Histidinal + NAD+ -> 2 H+ + L-Histidine + NADH in the cytosol. L-Histidinal NAD oxidoreductase, encoded by k141_1851_47.
- S-Adenosyl-L-homocysteine + H+ + 5 Methyltetrahydropteroyltri L glutamate C25H36N8O12 <-> S-Adenosyl-L-methionine + Tetrahydropteroyltri L glutamate C24H34N8O12 in the cytosol. 5-methyltetrahydropteroyltriglutamate methyltransferase, encoded by k141_439_20.
- H2O + 1-(5-Phosphoribosyl)-ATP -> Diphosphate + 1-(5-Phosphoribosyl)-AMP + H+ in the cytosol. Phosphoribosyl-ATP pyrophosphatase, encoded by k141_2051_12.
- 2-Methylbutanoyl-CoA + Phosphate -> 2 methylbutanoyl p + CoA in the cytosol. 2 oxobutanoyl coa phosphotransacetylation, encoded by k141_1420_6.
- 2 methylbutanoyl p + ADP -> 2 methyl butanoic acid + ATP in the cytosol. 2 methylbutanoyl p acyl kinase, encoded by k141_1420_7.
- Isovaleryl-CoA + Phosphate -> CoA + Isovaleryl phosphate in the cytosol. Isovaleryl coa phosphotransacetylation, encoded by k141_1420_6.
- ADP + Isovaleryl phosphate -> 3 methylbutanoic acid + ATP in the cytosol. Isovaleryl p acyl kinase, encoded by k141_1420_7.
- Isobutyryl-CoA + Phosphate -> CoA + Isobutyryl phosphate in the cytosol. Isobutyryl phosphotransacetylase, encoded by k141_1420_6.
- ADP + Isobutyryl phosphate -> 2 methylpropanoic acid + ATP in the cytosol. Isobutyryl p acyl kinase, encoded by k141_1420_7.
- 2 methylpropanoic acid [cytosol] + H+ [cytosol] <-> 2 methylpropanoic acid [extracellular space] + H+ [extracellular space]. 2 methylpropanoic acid transport H symport, no gene assigned.
- L-Glutamate 5-semialdehyde + H2O + NAD+ -> L-Glutamate + 2 H+ + NADH in the cytosol. PUTA3 (EC 1.2.1.88, 1.5.1.12), encoded by k141_1313_62. Rhea 30235, 30236; KEGG R00245; MetaNetX MNXR103352.
- ATP + Shikimate -> ADP + Shikimate 5-phosphate + H+ in the cytosol. Shikimate kinase, encoded by k141_1671_6.
- Phosphoenolpyruvate + Shikimate 5-phosphate <-> 5-O-(1-Carboxyvinyl)-3-phosphoshikimate + Phosphate in the cytosol. 3-phosphoshikimate 1-carboxyvinyltransferase, encoded by k141_1741_112.
- L-Homoserine + O-Phospho-L-serine -> O-Phospho-L-homoserine + L-Serine in the cytosol. Phosphoserine:homoserine phosphotransferase, encoded by k141_637_163. MetaNetX MNXR104599.

Genes: k141_1356_4, k141_1420_7, k141_439_78, k141_368_30, k141_1544_2, k141_337_15, k141_1558_105, k141_36_37, k141_908_2, k141_188_11, k141_528_201, k141_528_202, k141_2007_7, k141_1865_3, k141_360_112, k141_244_18, k141_637_173, k141_2043_3, k141_528_244, k141_988_2, k141_1714_2, k141_133_54, k141_140_5, k141_1851_47, k141_439_20, k141_287_21, k141_2051_12, k141_1313_62, k141_1741_112, k141_1420_6, k141_465_7, k141_1671_6, k141_637_163

Subsystem: Amino Acid Metabolism